# Teichoic acid biosynthesis - Magnetospirillum gryphiswaldense MSR-1 v2
KEGG pathway mgy00552
Organism: Magnetospirillum gryphiswaldense MSR-1 v2 (Prokaryotes > Bacteria > Alphaproteobacteria > Magnetospirillum)
Projected from a reference pathway through KEGG orthologs, so not all of it need apply to this organism.
Only part of this genome's gene assignments is listed here.
Class: Metabolism > Glycan biosynthesis and metabolism

Teichoic acids (TAs) are a class of cell surface glycopolymers found in the cell wall of Gram-positive bacteria. They are anionic polymers consisting of glycerol phosphate (GroP) or ribitol phosphate (RboP) repeat units linked by phosphodiester bonds. There are two types of teichoic acids: wall teichoic acid (WTA), which is attached to peptidoglycan by a disaccharide linkage unit, and lipoteichoic acid (LTA), which is attached to the plasma membrane by the Glc-DAG anchor. The repat units of both WTA and LTA may further be modified by glycosyl residues and/or D-alanine esters, generating structural variations.

## Reactions
- di-trans,poly-cis-Undecaprenyl diphosphate => di-trans,poly-cis-Undecaprenyl phosphate. di-trans,poly-cis-Undecaprenyl diphosphate + H2O <=> di-trans,poly-cis-Undecaprenyl phosphate + Orthophosphate (R05627, EC 3.6.1.27). Catalysed by undecaprenyl-diphosphatase: bacA (MGMSRv2__1706), uppP1 (MGMSRv2__3698).
